thiamine salvage IV (yeast) in Coprococcus eutactus ATCC 27759
Subsystem of Generated by homology with MetaCyc database (JunGeng/Microbiota-D3), a genome-scale metabolic model of Coprococcus eutactus ATCC 27759. It holds 4 reactions and 3 genes.

1. hydroxyethylthiazole kinase (THIAZOLSYN3-RXN), EC 2.7.1.50
   ATP + 5-(2-hydroxyethyl)-4-methylthiazole => ADP + H+ + 4-methyl-5-(2-phosphooxyethyl)thiazole  (system)
   Genes: thiM
   Rhea 24213; KEGG R04448

2. TMP diphosphorylase;thiamine-phosphate diphosphorylase;thiamine monophosphate pyrophosphorylase;thiamine phosphate synthase (THI-P-SYN-RXN), EC 2.5.1.3
   4-amino-2-methyl-5-(diphosphooxymethyl)pyrimidine + H+ + 4-methyl-5-(2-phosphooxyethyl)thiazole => diphosphate + thiamine phosphate  (system)
   Genes: thiE or WP_044997981.1
   Rhea 22329; KEGG R03223

3. HMP kinase;4-amino-2-methyl-5-hydroxymethylpyrimidine kinase;hydroxymethylpyrimidine (HMP) kinase (OHMETPYRKIN-RXN), EC 2.7.1.49
   ATP + 4-amino-2-methyl-5-pyrimidinemethanol => ADP + 4-amino-2-methyl-5-(phosphooxymethyl)pyrimidine + H+  (system)
   Genes: thiE or WP_044997981.1
   Rhea 23097; KEGG R03471

4. 4-amino-2-methyl-5-phosphomethylpyrimidine kinase;HMP-P kinase;4-amino-2-methyl-5-hydroxymethylpyrimidine phosphate kinase;hydroxymethylpyrimidine phosphate (HMP-P) kinase (PYRIMSYN3-RXN), EC 2.7.4.7
   4-amino-2-methyl-5-(phosphooxymethyl)pyrimidine + ATP => ADP + 4-amino-2-methyl-5-(diphosphooxymethyl)pyrimidine  (system)
   Genes: thiE or WP_044997981.1
   Rhea 19894; KEGG R04509